# Protein export - Shewanella sp. JNE2
KEGG pathway shej03060
Organism: Shewanella sp. JNE2 (Prokaryotes > Bacteria > other Gammaproteobacteria > Shewanella)
Derived from the reference map by orthology, which does not show that the pathway is active here.
Class: Genetic Information Processing > Folding, sorting and degradation

[Genes]
secY (MZ182_00920): preprotein translocase subunit SecY [K03076]
secE (MZ182_00755): preprotein translocase subunit SecE [K03073]
secG (MZ182_15370): preprotein translocase subunit SecG [K03075]
secD (MZ182_12510): protein translocase subunit SecD [K03072]
secD (MZ182_15410): protein translocase subunit SecD [K03072]
secF (MZ182_12505): protein translocase subunit SecF [K03074]
secF (MZ182_15405): protein translocase subunit SecF [K03074]
yajC (MZ182_12515): preprotein translocase subunit YajC [K03210]
yidC (MZ182_20330): membrane protein insertase YidC [K03217]
secA (MZ182_01835): preprotein translocase subunit SecA [K03070; EC 7.4.2.8]
secB (MZ182_20085): protein-export chaperone SecB [K03071]
ffh (MZ182_05555): signal recognition particle protein [K03106; EC 3.6.5.4]
ffs (MZ182_07320): signal recognition particle sRNA small type [K01983]
ffs (MZ182_07395): signal recognition particle sRNA small type [K01983]
ftsY (MZ182_19530): signal recognition particle-docking protein FtsY [K03110]
tatA (MZ182_02190): Sec-independent protein translocase subunit TatA [K03116]
tatB (MZ182_02185): Sec-independent protein translocase protein TatB [K03117]
tatC (MZ182_02180): twin-arginine translocase subunit TatC [K03118]
lepB (MZ182_05510): signal peptidase I [K03100; EC 3.4.21.89]
lspA (MZ182_05045): signal peptidase II [K03101; EC 3.4.23.36]
